A KEGG organism pathway
Organism: Lysinibacillus louembei (Prokaryotes > Bacteria > Bacilli > Lysinibacillus) (part 2 of 7)
Projected from a reference pathway through KEGG orthologs, so not all of it need apply to this organism.

Reaction sequence 7
3. Phosphoribosyl-AMP <=> 5-(5-Phospho-D-ribosylaminoformimino)-1-(5-phosphoribosyl)-imidazole-4-carboxamide. Phosphoribosyl-AMP + H2O <=> 5-(5-Phospho-D-ribosylaminoformimino)-1-(5-phosphoribosyl)-imidazole-4-carboxamide (R04037, EC 3.5.4.19). Catalysed by phosphoribosyl-AMP cyclohydrolase / phosphoribosyl-ATP pyrophosphohydrolase: hisIE.
4. 5-(5-Phospho-D-ribosylaminoformimino)-1-(5-phosphoribosyl)-imidazole-4-carboxamide <=> N-(5'-Phospho-D-1'-ribulosylformimino)-5-amino-1-(5''-phospho-D-ribosyl)-4-imidazolecarboxamide (R04640, EC 5.3.1.16). Catalysed by phosphoribosylformimino-5-aminoimidazole carboxamide ribotide isomerase: hisA (R6U77_17370).
5. N-(5'-Phospho-D-1'-ribulosylformimino)-5-amino-1-(5''-phospho-D-ribosyl)-4-imidazolecarboxamide <=> D-erythro-1-(Imidazol-4-yl)glycerol 3-phosphate. N-(5'-Phospho-D-1'-ribulosylformimino)-5-amino-1-(5''-phospho-D-ribosyl)-4-imidazolecarboxamide + L-Glutamine <=> D-erythro-1-(Imidazol-4-yl)glycerol 3-phosphate + 1-(5'-Phosphoribosyl)-5-amino-4-imidazolecarboxamide + L-Glutamate (R04558, EC 4.3.2.10). Catalysed by imidazole glycerol-phosphate synthase subunit HisF: hisF (R6U77_09830); imidazole glycerol-phosphate synthase subunit HisH: hisH (R6U77_09825).
6. D-erythro-1-(Imidazol-4-yl)glycerol 3-phosphate <=> 3-(Imidazol-4-yl)-2-oxopropyl phosphate. D-erythro-1-(Imidazol-4-yl)glycerol 3-phosphate <=> 3-(Imidazol-4-yl)-2-oxopropyl phosphate + H2O (R03457, EC 4.2.1.19). Catalysed by imidazoleglycerol-phosphate dehydratase: hisB (R6U77_09820).
7. 3-(Imidazol-4-yl)-2-oxopropyl phosphate <=> L-Histidinol phosphate. L-Histidinol phosphate + 2-Oxoglutarate <=> 3-(Imidazol-4-yl)-2-oxopropyl phosphate + L-Glutamate (R03243, EC 2.6.1.9). Catalysed by histidinol-phosphate aminotransferase: hisC (R6U77_17770).
8. L-Histidinol phosphate <=> L-Histidinol. L-Histidinol phosphate + H2O <=> L-Histidinol + Orthophosphate (R03013, EC 3.1.3.15). Catalysed by histidinol-phosphatase (PHP family): R6U77_02750, hisJ (R6U77_12050).
9. L-Histidinol <=> L-Histidinal. L-Histidinol + NAD+ <=> L-Histidinal + NADH + H+ (R03012, EC 1.1.1.23). Catalysed by histidinol dehydrogenase: hisD (R6U77_09815).
10. L-Histidinal <=> L-Histidine. L-Histidinal + H2O + NAD+ <=> L-Histidine + NADH + H+ (R01163, EC 1.1.1.23). Catalysed by histidinol dehydrogenase: hisD.

Reaction sequence 8 (genes listed for only part of it)
1. L-Aspartate <=> 4-Phospho-L-aspartate. ATP + L-Aspartate <=> ADP + 4-Phospho-L-aspartate (R00480, EC 2.7.2.4). Catalysed by aspartate kinase: R6U77_15770.
2. 4-Phospho-L-aspartate <=> L-Aspartate 4-semialdehyde. L-Aspartate 4-semialdehyde + Orthophosphate + NADP+ <=> 4-Phospho-L-aspartate + NADPH + H+ (R02291, EC 1.2.1.11). Catalysed by aspartate-semialdehyde dehydrogenase: R6U77_18720.
3. L-Aspartate 4-semialdehyde <=> L-Homoserine. L-Homoserine + NAD+ <=> L-Aspartate 4-semialdehyde + NADH + H+ (R01773, EC 1.1.1.3). Catalysed by homoserine dehydrogenase: R6U77_03145. Alternatively: L-Homoserine + NADP+ <=> L-Aspartate 4-semialdehyde + NADPH + H+ (R01775, EC 1.1.1.3). Catalysed by homoserine dehydrogenase: R6U77_03145.
4. L-Homoserine <=> O-Succinyl-L-homoserine. Succinyl-CoA + L-Homoserine <=> CoA + O-Succinyl-L-homoserine (R01777, EC 2.3.1.46). Catalysed by homoserine O-succinyltransferase/O-acetyltransferase: metA (R6U77_14430).
5. O-Succinyl-L-homoserine <=> L-Cystathionine. O-Succinyl-L-homoserine + L-Cysteine <=> L-Cystathionine + Succinate (R03260, EC 2.5.1.48). Catalysed by cystathionine gamma-synthase: R6U77_14035.
6. From the product of step 3: L-Homoserine <=> O-Phospho-L-homoserine. ATP + L-Homoserine <=> ADP + O-Phospho-L-homoserine (R01771, EC 2.7.1.39). Catalysed by homoserine kinase: thrB (R6U77_07405).
7. O-Phospho-L-homoserine <=> L-Cystathionine. Reaction R13363. No gene is listed for this step.
8. L-Cystathionine <=> L-Homocysteine. L-Cystathionine + H2O <=> L-Homocysteine + Ammonia + Pyruvate (R01286, EC 4.4.1.13). Catalysed by cysteine-S-conjugate beta-lyase: R6U77_14030; cysteine-S-conjugate beta-lyase: R6U77_11090.
9. L-Homocysteine <=> L-Methionine. 5-Methyltetrahydrofolate + L-Homocysteine <=> Tetrahydrofolate + L-Methionine (R00946, EC 2.1.1.13). Catalysed by 5-methyltetrahydrofolate--homocysteine methyltransferase: metH (R6U77_07975); methionine synthase / methylenetetrahydrofolate reductase (NADH): R6U77_07970. Alternatively: 5-Methyltetrahydropteroyltri-L-glutamate + L-Homocysteine <=> Tetrahydropteroyltri-L-glutamate + L-Methionine (R04405, EC 2.1.1.14). Catalysed by 5-methyltetrahydropteroyltriglutamate--homocysteine methyltransferase: metE (R6U77_16065).

Reaction sequence 9
1. GTP <=> 2,5-Diamino-6-(5-phospho-D-ribosylamino)pyrimidin-4(3H)-one. GTP + 4 H2O <=> Formate + 2,5-Diamino-6-(5-phospho-D-ribosylamino)pyrimidin-4(3H)-one + 2 Orthophosphate (R00425, EC 3.5.4.25). Catalysed by 3,4-dihydroxy 2-butanone 4-phosphate synthase / GTP cyclohydrolase II: R6U77_13645.
2. 2,5-Diamino-6-(5-phospho-D-ribosylamino)pyrimidin-4(3H)-one <=> 5-Amino-6-(5'-phosphoribosylamino)uracil. 2,5-Diamino-6-(5-phospho-D-ribosylamino)pyrimidin-4(3H)-one + H2O <=> 5-Amino-6-(5'-phosphoribosylamino)uracil + Ammonia (R03459, EC 3.5.4.26). Catalysed by diaminohydroxyphosphoribosylaminopyrimidine deaminase / 5-amino-6-(5-phosphoribosylamino)uracil reductase: ribD (R6U77_13635).
3. 5-Amino-6-(5'-phosphoribosylamino)uracil <=> 5-Amino-6-(5'-phospho-D-ribitylamino)uracil. 5-Amino-6-(5'-phospho-D-ribitylamino)uracil + NADP+ <=> 5-Amino-6-(5'-phosphoribosylamino)uracil + NADPH + H+ (R03458, EC 1.1.1.193). Catalysed by diaminohydroxyphosphoribosylaminopyrimidine deaminase / 5-amino-6-(5-phosphoribosylamino)uracil reductase: ribD.
4. 5-Amino-6-(5'-phospho-D-ribitylamino)uracil <=> 5-Amino-6-(1-D-ribitylamino)uracil. 5-Amino-6-(5'-phospho-D-ribitylamino)uracil + H2O <=> 5-Amino-6-(1-D-ribitylamino)uracil + Orthophosphate (R07280, EC 3.1.3.104). Catalysed by 5-amino-6-(5-phospho-D-ribitylamino)uracil phosphatase: R6U77_01270.
5. New starting compound: D-Ribulose 5-phosphate <=> L-3,4-Dihydroxybutan-2-one 4-phosphate. D-Ribulose 5-phosphate <=> L-3,4-Dihydroxybutan-2-one 4-phosphate + Formate (R07281, EC 4.1.99.12). Catalysed by 3,4-dihydroxy 2-butanone 4-phosphate synthase / GTP cyclohydrolase II: R6U77_13645.
6. 5-Amino-6-(1-D-ribitylamino)uracil + L-3,4-Dihydroxybutan-2-one 4-phosphate <=> 6,7-Dimethyl-8-(D-ribityl)lumazine. 5-Amino-6-(1-D-ribitylamino)uracil + L-3,4-Dihydroxybutan-2-one 4-phosphate <=> 6,7-Dimethyl-8-(D-ribityl)lumazine + 2 H2O + Orthophosphate (R04457, EC 2.5.1.78). Catalysed by 6,7-dimethyl-8-ribityllumazine synthase: ribE (R6U77_13650).
7. 6,7-Dimethyl-8-(D-ribityl)lumazine <=> Riboflavin. 2 6,7-Dimethyl-8-(D-ribityl)lumazine <=> Riboflavin + 5-Amino-6-(1-D-ribitylamino)uracil (R00066, EC 2.5.1.9). Catalysed by riboflavin synthase: ribE (R6U77_13640).
8. Riboflavin <=> FMN. ATP + Riboflavin <=> ADP + FMN (R00549, EC 2.7.1.26). Catalysed by riboflavin kinase / FMN adenylyltransferase: R6U77_18755.
9. FMN <=> FAD. ATP + FMN <=> Diphosphate + FAD (R00161, EC 2.7.7.2). Catalysed by riboflavin kinase / FMN adenylyltransferase: R6U77_18755.

Reaction sequence 10
1. Oxaloacetate <=> Phosphoenolpyruvate. ATP + Oxaloacetate <=> ADP + Phosphoenolpyruvate + CO2 (R00341, EC 4.1.1.49). Catalysed by phosphoenolpyruvate carboxykinase (ATP): pckA (R6U77_11545).
2. Phosphoenolpyruvate <=> 2-Phospho-D-glycerate. 2-Phospho-D-glycerate <=> Phosphoenolpyruvate + H2O (R00658, EC 4.2.1.11). Catalysed by enolase 1/2/3: eno (R6U77_09920).
3. 2-Phospho-D-glycerate <=> 3-Phospho-D-glycerate (R01518, EC 5.4.2.11, 5.4.2.12). Catalysed by 2,3-bisphosphoglycerate-dependent phosphoglycerate mutase: R6U77_03455, R6U77_10925, R6U77_16050; 2,3-bisphosphoglycerate-independent phosphoglycerate mutase: gpmI (R6U77_09915).
4. 3-Phospho-D-glycerate <=> 3-Phospho-D-glyceroyl phosphate. ATP + 3-Phospho-D-glycerate <=> ADP + 3-Phospho-D-glyceroyl phosphate (R01512, EC 2.7.2.3). Catalysed by phosphoglycerate kinase: R6U77_09905.
5. 3-Phospho-D-glyceroyl phosphate <=> D-Glyceraldehyde 3-phosphate. D-Glyceraldehyde 3-phosphate + Orthophosphate + NAD+ <=> 3-Phospho-D-glyceroyl phosphate + NADH + H+ (R01061, EC 1.2.1.12, 1.2.1.59). Catalysed by glyceraldehyde 3-phosphate dehydrogenase (phosphorylating): gap (R6U77_09900); glyceraldehyde-3-phosphate dehydrogenase (NAD(P)+) (phosphorylating): R6U77_12280. Alternatively: D-Glyceraldehyde 3-phosphate + Orthophosphate + NADP+ <=> 3-Phospho-D-glyceroyl phosphate + NADPH + H+ (R01063, EC 1.2.1.59). Catalysed by glyceraldehyde-3-phosphate dehydrogenase (NAD(P)+) (phosphorylating): R6U77_12280.
6. D-Glyceraldehyde 3-phosphate <=> Glycerone phosphate (R01015, EC 5.3.1.1). Catalysed by triosephosphate isomerase (TIM): tpiA (R6U77_09910).
7. Glycerone phosphate + D-Glyceraldehyde 3-phosphate <=> D-Fructose 1,6-bisphosphate. D-Fructose 1,6-bisphosphate <=> Glycerone phosphate + D-Glyceraldehyde 3-phosphate (R01068, EC 4.1.2.13). Catalysed by fructose-bisphosphate aldolase, class II: R6U77_02265.
8. D-Fructose 1,6-bisphosphate <=> D-Fructose 6-phosphate. D-Fructose 1,6-bisphosphate + H2O <=> D-Fructose 6-phosphate + Orthophosphate (R00762, EC 3.1.3.11). Catalysed by fructose-1,6-bisphosphatase II: glpX (R6U77_02250).

Reaction sequence 11
1. L-Glutamyl-tRNA(Glu) <=> (S)-4-Amino-5-oxopentanoate. L-Glutamyl-tRNA(Glu) + NADPH + H+ <=> (S)-4-Amino-5-oxopentanoate + tRNA(Glu) + NADP+ (R04109, EC 1.2.1.70). Catalysed by glutamyl-tRNA reductase: hemA (R6U77_12935).
2. (S)-4-Amino-5-oxopentanoate <=> 5-Aminolevulinate. 5-Aminolevulinate <=> (S)-4-Amino-5-oxopentanoate (R02272, EC 5.4.3.8). Catalysed by glutamate-1-semialdehyde 2,1-aminomutase: R6U77_09155, hemL (R6U77_12960).
3. 5-Aminolevulinate <=> Porphobilinogen. 2 5-Aminolevulinate <=> Porphobilinogen + 2 H2O (R00036, EC 4.2.1.24). Catalysed by porphobilinogen synthase: hemB (R6U77_12955).
4. Porphobilinogen <=> Hydroxymethylbilane. 4 Porphobilinogen + H2O <=> Hydroxymethylbilane + 4 Ammonia (R00084, EC 2.5.1.61). Catalysed by hydroxymethylbilane synthase: hemC (R6U77_12945).
5. Hydroxymethylbilane <=> Uroporphyrinogen III. Hydroxymethylbilane <=> Uroporphyrinogen III + H2O (R03165, EC 4.2.1.75). Catalysed by uroporphyrinogen-III synthase: R6U77_12950.
6. Uroporphyrinogen III <=> Coproporphyrinogen III. Uroporphyrinogen III <=> Coproporphyrinogen III + 4 CO2 (R03197, EC 4.1.1.37). Catalysed by uroporphyrinogen decarboxylase: hemE (R6U77_09650).
7. Coproporphyrinogen III <=> Coproporphyrin III. Coproporphyrinogen III + 3 Oxygen <=> Coproporphyrin III + 3 Hydrogen peroxide (R04178, EC 1.3.3.15). Catalysed by protoporphyrinogen/coproporphyrinogen III oxidase: hemG (R6U77_07960), hemY (R6U77_09660).
8. Coproporphyrin III <=> Fe-coproporphyrin III. Fe-coproporphyrin III + 2 H+ <=> Coproporphyrin III + Fe2+ (R11329, EC 4.99.1.9). Catalysed by protoporphyrin/coproporphyrin ferrochelatase: R6U77_05440, hemH (R6U77_09655).
9. Fe-coproporphyrin III <=> Heme. Fe-coproporphyrin III + 2 Hydrogen peroxide <=> Heme + 2 CO2 + 4 H2O (R11522, EC 1.3.98.5). Catalysed by hydrogen peroxide-dependent heme synthase: hemQ (R6U77_02440).

Reaction sequence 12
1. L-Aspartate <=> 4-Phospho-L-aspartate. Reaction R00480 (R6U77_15770), as in step 1 of reaction sequence 8.
2. 4-Phospho-L-aspartate <=> L-Aspartate 4-semialdehyde. Reaction R02291 (R6U77_18720), as in step 2 of reaction sequence 8.
3. L-Aspartate 4-semialdehyde <=> (2S,4S)-4-Hydroxy-2,3,4,5-tetrahydrodipicolinate. L-Aspartate 4-semialdehyde + Pyruvate <=> (2S,4S)-4-Hydroxy-2,3,4,5-tetrahydrodipicolinate + H2O (R10147, EC 4.3.3.7). Catalysed by 4-hydroxy-tetrahydrodipicolinate synthase: dapA (R6U77_18715).
4. (2S,4S)-4-Hydroxy-2,3,4,5-tetrahydrodipicolinate <=> 2,3,4,5-Tetrahydrodipicolinate. 2,3,4,5-Tetrahydrodipicolinate + NAD+ + H2O <=> (2S,4S)-4-Hydroxy-2,3,4,5-tetrahydrodipicolinate + NADH + H+ (R04198, EC 1.17.1.8). Catalysed by 4-hydroxy-tetrahydrodipicolinate reductase: dapB (R6U77_17705). Alternatively: 2,3,4,5-Tetrahydrodipicolinate + NADP+ + H2O <=> (2S,4S)-4-Hydroxy-2,3,4,5-tetrahydrodipicolinate + NADPH + H+ (R04199, EC 1.17.1.8). Catalysed by 4-hydroxy-tetrahydrodipicolinate reductase: dapB.
5. 2,3,4,5-Tetrahydrodipicolinate <=> LL-2,6-Diaminoheptanedioate. LL-2,6-Diaminoheptanedioate + 2-Oxoglutarate <=> 2,3,4,5-Tetrahydrodipicolinate + L-Glutamate + H2O (R07613, EC 2.6.1.83). Catalysed by LL-diaminopimelate aminotransferase: R6U77_14740, R6U77_19655.
6. LL-2,6-Diaminoheptanedioate <=> meso-2,6-Diaminoheptanedioate (R02735, EC 5.1.1.7). Catalysed by diaminopimelate epimerase: dapF (R6U77_19650).
7. meso-2,6-Diaminoheptanedioate <=> L-Lysine. meso-2,6-Diaminoheptanedioate <=> L-Lysine + CO2 (R00451, EC 4.1.1.20). Catalysed by diaminopimelate decarboxylase: lysA (R6U77_18155).

Reaction sequence 13
1. ADP <=> dADP. dADP + Thioredoxin disulfide + H2O <=> Thioredoxin + ADP (R02017, EC 1.17.4.1). Catalysed by ribonucleoside-diphosphate reductase alpha chain: nrdE (R6U77_10850); ribonucleoside-diphosphate reductase beta chain: nrdF (R6U77_10855).
2. dADP <=> dATP. ATP + dADP <=> ADP + dATP (R01137, EC 2.7.4.6). Catalysed by nucleoside-diphosphate kinase: ndk (R6U77_17810).
3. New starting compound: GDP <=> dGDP. dGDP + Thioredoxin disulfide + H2O <=> GDP + Thioredoxin (R02019, EC 1.17.4.1). Catalysed by ribonucleoside-diphosphate reductase alpha chain: nrdE; ribonucleoside-diphosphate reductase beta chain: nrdF.
4. dGDP <=> dGTP. ATP + dGDP <=> ADP + dGTP (R01857, EC 2.7.4.6). Catalysed by nucleoside-diphosphate kinase: ndk.
5. New starting compound: CDP <=> dCDP. dCDP + Thioredoxin disulfide + H2O <=> Thioredoxin + CDP (R02024, EC 1.17.4.1). Catalysed by ribonucleoside-diphosphate reductase alpha chain: nrdE; ribonucleoside-diphosphate reductase beta chain: nrdF.
6. dCDP <=> dCTP. ATP + dCDP <=> ADP + dCTP (R02326, EC 2.7.4.6). Catalysed by nucleoside-diphosphate kinase: ndk.
7. New starting compound: UDP <=> dUDP. dUDP + Thioredoxin disulfide + H2O <=> Thioredoxin + UDP (R02018, EC 1.17.4.1). Catalysed by ribonucleoside-diphosphate reductase alpha chain: nrdE; ribonucleoside-diphosphate reductase beta chain: nrdF.
8. dUDP <=> dUTP. ATP + dUDP <=> ADP + dUTP (R02331, EC 2.7.4.6). Catalysed by nucleoside-diphosphate kinase: ndk.

Reaction sequence 14
1. L-Glutamyl-tRNA(Glu) <=> (S)-4-Amino-5-oxopentanoate. Reaction R04109 (hemA), as in step 1 of reaction sequence 11.
2. (S)-4-Amino-5-oxopentanoate <=> 5-Aminolevulinate. Reaction R02272 (R6U77_09155, hemL), as in step 2 of reaction sequence 11.
3. 5-Aminolevulinate <=> Porphobilinogen. Reaction R00036 (hemB), as in step 3 of reaction sequence 11.
4. Porphobilinogen <=> Hydroxymethylbilane. Reaction R00084 (hemC), as in step 4 of reaction sequence 11.
5. Hydroxymethylbilane <=> Uroporphyrinogen III. Reaction R03165 (R6U77_12950), as in step 5 of reaction sequence 11.
6. Uroporphyrinogen III <=> Precorrin 2. 2 S-Adenosyl-L-methionine + Uroporphyrinogen III <=> 2 S-Adenosyl-L-homocysteine + Precorrin 2 (R03194, EC 2.1.1.107). Catalysed by uroporphyrin-III C-methyltransferase: cobA (R6U77_06745).
7. Precorrin 2 <=> Sirohydrochlorin. Precorrin 2 + NAD+ <=> Sirohydrochlorin + NADH + H+ (R03947, EC 1.3.1.76). Catalysed by precorrin-2 dehydrogenase: R6U77_15255.
8. Sirohydrochlorin <=> Siroheme. Siroheme + 2 H+ <=> Fe2+ + Sirohydrochlorin (R02864, EC 4.99.1.4). Catalysed by sirohydrochlorin ferrochelatase: R6U77_06750.

Reaction sequence 15
1. Phosphoenolpyruvate + D-Erythrose 4-phosphate <=> 2-Dehydro-3-deoxy-D-arabino-heptonate 7-phosphate. Phosphoenolpyruvate + D-Erythrose 4-phosphate + H2O <=> 2-Dehydro-3-deoxy-D-arabino-heptonate 7-phosphate + Orthophosphate (R01826, EC 2.5.1.54). Catalysed by 3-deoxy-7-phosphoheptulonate synthase / chorismate mutase: R6U77_11835.
2. 2-Dehydro-3-deoxy-D-arabino-heptonate 7-phosphate <=> 3-Dehydroquinate. 2-Dehydro-3-deoxy-D-arabino-heptonate 7-phosphate <=> 3-Dehydroquinate + Orthophosphate (R03083, EC 4.2.3.4). Catalysed by 3-dehydroquinate synthase: aroB (R6U77_17780).
3. 3-Dehydroquinate <=> 3-Dehydroshikimate. 3-Dehydroquinate <=> 3-Dehydroshikimate + H2O (R03084, EC 4.2.1.10). Catalysed by 3-dehydroquinate dehydratase II: aroQ (R6U77_16355).
4. 3-Dehydroshikimate <=> Shikimate. Shikimate + NADP+ <=> 3-Dehydroshikimate + NADPH + H+ (R02413, EC 1.1.1.25). Catalysed by shikimate dehydrogenase: aroE (R6U77_17270).
5. Shikimate <=> Shikimate 3-phosphate. ATP + Shikimate <=> ADP + Shikimate 3-phosphate (R02412, EC 2.7.1.71). Catalysed by shikimate kinase: R6U77_16435.
6. Shikimate 3-phosphate <=> 5-O-(1-Carboxyvinyl)-3-phosphoshikimate. Phosphoenolpyruvate + Shikimate 3-phosphate <=> Orthophosphate + 5-O-(1-Carboxyvinyl)-3-phosphoshikimate (R03460, EC 2.5.1.19). Catalysed by 3-phosphoshikimate 1-carboxyvinyltransferase: aroA (R6U77_17760).
7. 5-O-(1-Carboxyvinyl)-3-phosphoshikimate <=> Chorismate. 5-O-(1-Carboxyvinyl)-3-phosphoshikimate <=> Chorismate + Orthophosphate (R01714, EC 4.2.3.5). Catalysed by chorismate synthase: aroC (R6U77_17785).

Reaction sequence 16
1. D-Fructose 6-phosphate <=> D-Glucosamine 6-phosphate. L-Glutamine + D-Fructose 6-phosphate <=> L-Glutamate + D-Glucosamine 6-phosphate (R00768, EC 2.6.1.16). Catalysed by glutamine---fructose-6-phosphate transaminase (isomerizing): glmS (R6U77_06175).
2. D-Glucosamine 6-phosphate <=> alpha-D-Glucosamine 1-phosphate. alpha-D-Glucosamine 1-phosphate <=> D-Glucosamine 6-phosphate (R02060, EC 5.4.2.10). Catalysed by phosphoglucosamine mutase: glmM (R6U77_06165).
3. alpha-D-Glucosamine 1-phosphate <=> N-Acetyl-alpha-D-glucosamine 1-phosphate. Acetyl-CoA + alpha-D-Glucosamine 1-phosphate <=> CoA + N-Acetyl-alpha-D-glucosamine 1-phosphate (R05332, EC 2.3.1.157). Catalysed by bifunctional UDP-N-acetylglucosamine pyrophosphorylase / glucosamine-1-phosphate N-acetyltransferase: glmU (R6U77_04475).
4. N-Acetyl-alpha-D-glucosamine 1-phosphate <=> UDP-N-acetyl-alpha-D-glucosamine. UTP + N-Acetyl-alpha-D-glucosamine 1-phosphate <=> Diphosphate + UDP-N-acetyl-alpha-D-glucosamine (R00416, EC 2.7.7.23). Catalysed by bifunctional UDP-N-acetylglucosamine pyrophosphorylase / glucosamine-1-phosphate N-acetyltransferase: glmU.
5. UDP-N-acetyl-alpha-D-glucosamine <=> UDP-N-acetyl-3-(1-carboxyvinyl)-D-glucosamine. Phosphoenolpyruvate + UDP-N-acetyl-alpha-D-glucosamine <=> UDP-N-acetyl-3-(1-carboxyvinyl)-D-glucosamine + Orthophosphate (R00660, EC 2.5.1.7). Catalysed by UDP-N-acetylglucosamine 1-carboxyvinyltransferase: murA (R6U77_02075), R6U77_02255.
6. UDP-N-acetyl-3-(1-carboxyvinyl)-D-glucosamine <=> UDP-N-acetylmuramate. UDP-N-acetylmuramate + NAD+ <=> UDP-N-acetyl-3-(1-carboxyvinyl)-D-glucosamine + NADH + H+ (R03191, EC 1.3.1.98). Catalysed by UDP-N-acetylmuramate dehydrogenase: murB (R6U77_07475). Alternatively: UDP-N-acetylmuramate + NADP+ <=> UDP-N-acetyl-3-(1-carboxyvinyl)-D-glucosamine + NADPH + H+ (R03192, EC 1.3.1.98). Catalysed by UDP-N-acetylmuramate dehydrogenase: murB.

Reaction sequence 17
1. Chorismate <=> Anthranilate. Chorismate + Ammonia <=> Anthranilate + Pyruvate + H2O (R00985, EC 4.1.3.27). Catalysed by anthranilate synthase component I: R6U77_02605, trpE (R6U77_16545); anthranilate synthase component II: R6U77_16540. Alternatively: Chorismate + L-Glutamine <=> Anthranilate + Pyruvate + L-Glutamate (R00986, EC 4.1.3.27). Catalysed by anthranilate synthase component I: R6U77_02605, trpE; anthranilate synthase component II: R6U77_16540.
2. Anthranilate <=> N-(5-Phospho-D-ribosyl)anthranilate. N-(5-Phospho-D-ribosyl)anthranilate + Diphosphate <=> Anthranilate + 5-Phospho-alpha-D-ribose 1-diphosphate (R01073, EC 2.4.2.18). Catalysed by anthranilate phosphoribosyltransferase: trpD (R6U77_02610).
3. N-(5-Phospho-D-ribosyl)anthranilate <=> 1-(2-Carboxyphenylamino)-1-deoxy-D-ribulose 5-phosphate (R03509, EC 5.3.1.24). Catalysed by indole-3-glycerol phosphate synthase / phosphoribosylanthranilate isomerase: trpCF (R6U77_02615).
4. 1-(2-Carboxyphenylamino)-1-deoxy-D-ribulose 5-phosphate <=> Indoleglycerol phosphate. 1-(2-Carboxyphenylamino)-1-deoxy-D-ribulose 5-phosphate <=> Indoleglycerol phosphate + CO2 + H2O (R03508, EC 4.1.1.48). Catalysed by indole-3-glycerol phosphate synthase / phosphoribosylanthranilate isomerase: trpCF.
5. Indoleglycerol phosphate <=> L-Tryptophan. L-Serine + Indoleglycerol phosphate <=> L-Tryptophan + D-Glyceraldehyde 3-phosphate + H2O (R02722, EC 4.2.1.20). Catalysed by tryptophan synthase alpha chain: trpA (R6U77_02625); tryptophan synthase beta chain: trpB (R6U77_02620).

Reaction sequence 18
1. 3-Dehydroshikimate <=> 3,4-Dihydroxybenzoate. 3-Dehydroshikimate <=> 3,4-Dihydroxybenzoate + H2O (R01627, EC 4.2.1.118). Catalysed by 3-dehydroshikimate dehydratase: R6U77_05310.
2. 3,4-Dihydroxybenzoate <=> (3,4-Dihydroxybenzoyl)adenylate. ATP + 3,4-Dihydroxybenzoate <=> Diphosphate + (3,4-Dihydroxybenzoyl)adenylate (R12576, EC 6.2.1.62). Catalysed by 3,4-dihydroxybenzoate---[aryl-carrier protein] ligase: R6U77_05295.
3. (3,4-Dihydroxybenzoyl)adenylate <=> 3,4-Dihydroxybenzoyl-[aryl-carrier protein]. (3,4-Dihydroxybenzoyl)adenylate + Aryl-carrier protein <=> AMP + 3,4-Dihydroxybenzoyl-[aryl-carrier protein] (R12577, EC 6.2.1.62). Catalysed by 3,4-dihydroxybenzoate---[aryl-carrier protein] ligase: R6U77_05295.
4. New starting compound: Spermidine + Citrate <=> N-Citryl-spermidine. Spermidine + Citrate + ATP <=> N-Citryl-spermidine + AMP + Diphosphate (R12596, EC 6.3.2.-). Catalysed by spermidine-citrate ligase: R6U77_05285.
5. N-Citryl-spermidine <=> N8,N'8-Citryl-bis(spermidine). N-Citryl-spermidine + Spermidine + ATP <=> N8,N'8-Citryl-bis(spermidine) + AMP + Diphosphate (R12598, EC 6.3.2.-). Catalysed by 3,4-dihydroxybenzoyl-citryl-spermidine/N-citryl-spermidine--spermidine ligase: R6U77_05290.
6. N8,N'8-Citryl-bis(spermidine) <=> N1-(3,4-Dihydroxybenzoyl)-N8,N'8-citryl-bis(spermidine). N8,N'8-Citryl-bis(spermidine) + 3,4-Dihydroxybenzoyl-[aryl-carrier protein] <=> N1-(3,4-Dihydroxybenzoyl)-N8,N'8-citryl-bis(spermidine) + Aryl-carrier protein (R12600). Catalysed by petrobactin synthase: R6U77_05305.
7. From the product of step 4: N-Citryl-spermidine + 3,4-Dihydroxybenzoyl-[aryl-carrier protein] <=> N1-(3,4-Dihydroxybenzoyl)-N8-citryl spermidine. N-Citryl-spermidine + 3,4-Dihydroxybenzoyl-[aryl-carrier protein] <=> N1-(3,4-Dihydroxybenzoyl)-N8-citryl spermidine + Aryl-carrier protein (R12597). Catalysed by petrobactin synthase: R6U77_05305.
8. N1-(3,4-Dihydroxybenzoyl)-N8-citryl spermidine <=> N1-(3,4-Dihydroxybenzoyl)-N8,N'8-citryl-bis(spermidine). N1-(3,4-Dihydroxybenzoyl)-N8-citryl spermidine + Spermidine + ATP <=> N1-(3,4-Dihydroxybenzoyl)-N8,N'8-citryl-bis(spermidine) + AMP + Diphosphate (R12599, EC 6.3.2.-). Catalysed by 3,4-dihydroxybenzoyl-citryl-spermidine/N-citryl-spermidine--spermidine ligase: R6U77_05290.
9. N1-(3,4-Dihydroxybenzoyl)-N8,N'8-citryl-bis(spermidine) <=> Petrobactin. N1-(3,4-Dihydroxybenzoyl)-N8,N'8-citryl-bis(spermidine) + 3,4-Dihydroxybenzoyl-[aryl-carrier protein] <=> Petrobactin + Aryl-carrier protein (R12601). Catalysed by petrobactin synthase: R6U77_05305.

Reaction sequence 19
1. L-Glutamate <=> N-Acetyl-L-glutamate. Acetyl-CoA + L-Glutamate <=> CoA + N-Acetyl-L-glutamate (R00259, EC 2.3.1.1). Catalysed by glutamate N-acetyltransferase / amino-acid N-acetyltransferase: argJ (R6U77_11865).
2. N-Acetyl-L-glutamate <=> N-Acetyl-L-glutamate 5-phosphate. ATP + N-Acetyl-L-glutamate <=> ADP + N-Acetyl-L-glutamate 5-phosphate (R02649, EC 2.7.2.8). Catalysed by acetylglutamate kinase: argB (R6U77_11870).
3. N-Acetyl-L-glutamate 5-phosphate <=> N-Acetyl-L-glutamate 5-semialdehyde. N-Acetyl-L-glutamate 5-semialdehyde + Orthophosphate + NADP+ <=> N-Acetyl-L-glutamate 5-phosphate + NADPH + H+ (R03443, EC 1.2.1.38). Catalysed by N-acetyl-gamma-glutamyl-phosphate reductase: argC (R6U77_11860).
4. N-Acetyl-L-glutamate 5-semialdehyde <=> N-Acetylornithine. N-Acetylornithine + 2-Oxoglutarate <=> N-Acetyl-L-glutamate 5-semialdehyde + L-Glutamate (R02283, EC 2.6.1.11). Catalysed by acetylornithine/N-succinyldiaminopimelate aminotransferase: R6U77_11875.
5. N-Acetylornithine <=> L-Ornithine. N-Acetylornithine + L-Glutamate <=> L-Ornithine + N-Acetyl-L-glutamate (R02282, EC 2.3.1.35). Catalysed by glutamate N-acetyltransferase / amino-acid N-acetyltransferase: argJ.

Reaction sequence 20
1. IMP <=> Xanthosine 5'-phosphate. IMP + NAD+ + H2O <=> Xanthosine 5'-phosphate + NADH + H+ (R01130, EC 1.1.1.205). Catalysed by IMP dehydrogenase: guaB (R6U77_04855).
2. Xanthosine 5'-phosphate <=> GMP. ATP + Xanthosine 5'-phosphate + Ammonia <=> AMP + Diphosphate + GMP (R01230, EC 6.3.5.2). Catalysed by GMP synthase (glutamine-hydrolysing): guaA (R6U77_08055), guaA (R6U77_08075). Alternatively: ATP + Xanthosine 5'-phosphate + L-Glutamine + H2O <=> AMP + Diphosphate + GMP + L-Glutamate (R01231, EC 6.3.5.2). Catalysed by GMP synthase (glutamine-hydrolysing): guaA.
3. GMP <=> GDP. ATP + GMP <=> ADP + GDP (R00332, EC 2.7.4.8). Catalysed by guanylate kinase: gmk (R6U77_19290).
4. GDP <=> GTP. ATP + GDP <=> ADP + GTP (R00330, EC 2.7.4.6). Catalysed by nucleoside-diphosphate kinase: ndk.

Reaction sequence 21
1. UMP <=> UDP. ATP + UMP <=> ADP + UDP (R00158, EC 2.7.4.22). Catalysed by uridylate kinase: pyrH (R6U77_18835).
2. UDP <=> UTP. ATP + UDP <=> ADP + UTP (R00156, EC 2.7.4.6). Catalysed by nucleoside-diphosphate kinase: ndk.
3. UTP <=> CTP. ATP + UTP + Ammonia <=> ADP + Orthophosphate + CTP (R00571, EC 6.3.4.2). Catalysed by CTP synthase: R6U77_02290. Alternatively: ATP + UTP + L-Glutamine + H2O <=> ADP + Orthophosphate + CTP + L-Glutamate (R00573, EC 6.3.4.2). Catalysed by CTP synthase: R6U77_02290.
4. CTP <=> CDP. ATP + CDP <=> ADP + CTP (R00570, EC 2.7.4.6). Catalysed by nucleoside-diphosphate kinase: ndk.

Reaction sequence 22
1. L-Aspartate <=> Iminoaspartate. L-Aspartate + Oxygen <=> Iminoaspartate + Hydrogen peroxide (R00481, EC 1.4.3.16). Catalysed by L-aspartate oxidase: nadB (R6U77_11290).
2. Iminoaspartate <=> Quinolinate. Quinolinate + 2 H2O + Orthophosphate <=> Iminoaspartate + Glycerone phosphate (R04292, EC 2.5.1.72). Catalysed by quinolinate synthase: nadA (R6U77_11280).
3. Quinolinate <=> Nicotinate D-ribonucleotide. Nicotinate D-ribonucleotide + Diphosphate + CO2 <=> Quinolinate + 5-Phospho-alpha-D-ribose 1-diphosphate (R03348, EC 2.4.2.19). Catalysed by nicotinate-nucleotide pyrophosphorylase (carboxylating): nadC (R6U77_11285).
4. Nicotinate D-ribonucleotide <=> Deamino-NAD+. ATP + Nicotinate D-ribonucleotide <=> Diphosphate + Deamino-NAD+ (R03005, EC 2.7.7.1, 2.7.7.18). Catalysed by nicotinate-nucleotide adenylyltransferase: R6U77_17260; HTH-type transcriptional regulator, transcriptional repressor of NAD biosynthesis genes: nadR (R6U77_16025).
5. Deamino-NAD+ <=> NAD+. ATP + Deamino-NAD+ + Ammonia <=> AMP + Diphosphate + NAD+ (R00189, EC 6.3.1.5). Catalysed by NAD+ synthase: nadE (R6U77_08030).

Reaction sequence 23
1. L-Valine <=> 3-Methyl-2-oxobutanoic acid. Reaction R01214 (R6U77_12165), as in step 5 of reaction sequence 5.
2. 3-Methyl-2-oxobutanoic acid <=> 2-Dehydropantoate. 5,10-Methylenetetrahydrofolate + 3-Methyl-2-oxobutanoic acid + H2O <=> Tetrahydrofolate + 2-Dehydropantoate (R01226, EC 2.1.2.11). Catalysed by 3-methyl-2-oxobutanoate hydroxymethyltransferase: panB (R6U77_17680).
3. 2-Dehydropantoate <=> (R)-Pantoate. (R)-Pantoate + NADP+ <=> 2-Dehydropantoate + NADPH + H+ (R02472, EC 1.1.1.169). Catalysed by 2-dehydropantoate 2-reductase: R6U77_14325, R6U77_19525.
4. New starting compound: L-Aspartate <=> beta-Alanine. L-Aspartate <=> beta-Alanine + CO2 (R00489, EC 4.1.1.11). Catalysed by aspartate 1-decarboxylase: panD (R6U77_17670).
5. (R)-Pantoate + beta-Alanine <=> Pantothenate. ATP + (R)-Pantoate + beta-Alanine <=> AMP + Diphosphate + Pantothenate (R02473, EC 6.3.2.1). Catalysed by pantoate--beta-alanine ligase: panC (R6U77_17675).

Reaction sequence 24
1. D-Fructose 6-phosphate + D-Glyceraldehyde 3-phosphate <=> D-Erythrose 4-phosphate + D-Xylulose 5-phosphate (R01067, EC 2.2.1.1). Catalysed by transketolase: R6U77_01510, R6U77_01515, R6U77_03765, R6U77_03770, tkt (R6U77_18450).
2. D-Erythrose 4-phosphate + D-Fructose 6-phosphate <=> Sedoheptulose 7-phosphate + D-Glyceraldehyde 3-phosphate. Sedoheptulose 7-phosphate + D-Glyceraldehyde 3-phosphate <=> D-Erythrose 4-phosphate + D-Fructose 6-phosphate (R08575, EC 2.2.1.2). Catalysed by transaldolase: fsa (R6U77_02260).

The pathway described above: Metabolic pathways - Lysinibacillus louembei
KEGG pathway llb01100
